SRR9220099.asm1 (Gibbons-Lab/2021_microbiome_course_data): PEP-dependent transporter
Organism: an organism or community that the file does not name
5 reactions and 12 genes.
The model file names no subsystems; reactions are grouped by the subsystem or pathway that their identifiers have in BiGG, VMH, KEGG or MetaCyc, so a group may be only a fragment of its pathway.

1. CELLBpts_2
   Cellobiose [extracellular space] + 2 H+ [cytosol] + Phosphoenolpyruvate [cytosol] → Cellobiose 6 phosphate C12H21O14P [cytosol] + Pyruvate [cytosol]
   Genes: k141_175_60 or (k141_175_59 and k141_175_60) or (k141_175_59 and k141_175_60 and k141_175_61)

2. DACHpts
   Diacetylchitobiose [extracellular space] + Phosphoenolpyruvate [cytosol] → Diacetylchitobiose-6-phosphate [cytosol] + Pyruvate [cytosol]
   Genes: k141_175_60 and k141_175_61

3. GLCADpts
   Alpha D-glucose [extracellular space] + Phosphoenolpyruvate [cytosol] → Alpha-D-glucose 6 phosphate [cytosol] + Pyruvate [cytosol]
   Genes: k141_25_33 or k141_61_40 or (k141_104_46 and k141_66_18) or (k141_25_33 and k141_66_18)

4. D-sorbitol transport via PEP:Pyr PTS
   Phosphoenolpyruvate [cytosol] + D-Sorbitol [extracellular space] → Pyruvate [cytosol] + D-Sorbitol 6-phosphate [cytosol]
   Genes: k141_66_17 or (k141_233_41 and k141_233_42) or (k141_233_40 and k141_233_41 and k141_233_42)

5. TGTpts
   Phosphoenolpyruvate [cytosol] + Tagatose [extracellular space] → Pyruvate [cytosol] + D-Tagatose 6-phosphate [cytosol]
   Genes: k141_119_69